1382921.3 (emmamglass/PATHGENN), a genome-scale metabolic model of Helicobacter pylori oki112: subsystems with one or two reactions
The model file names no subsystems; reactions are grouped by the subsystem or pathway that their identifiers have in BiGG, VMH, KEGG or MetaCyc, so a group may be only a fragment of its pathway.
The model names genes by KEGG entries, such as hpyo:HPOK113_0409. These are probably homologs, not this organism's own genes.

beta-alanine biosynthesis II
- CoA + ATP + Propionate => AMP + H+ + Propionyl-CoA + PPi in the cytosol. Propionate--Coa Ligase (EC 6.2.1.1, 6.2.1.17), encoded by hpyo:HPOK113_0409 or lok:Loa_02491.

Carbon fixation in photosynthetic organisms
- D-fructose-6-phosphate + Glyceraldehyde3-phosphate <=> D-Xylulose5-phosphate + D-Erythrose4-phosphate in the cytosol. Transketolase, Putative (EC 2.2.1.1), encoded by hpyb:HPOKI102_02095.
- Glycerone-phosphate + D-Erythrose4-phosphate <=> Sedoheptulose 1,7-bisphosphate in the cytosol. Sedoheptulose 1,7-Bisphosphate D-Glyceraldehyde-3-Phosphate-Lyase (EC 4.1.2.-, 4.1.2.13), encoded by hpp:HPP12_0173.

cyanate degradation
- H2CO3 + H+ <=> H2O + CO2 in the cytosol. Carbonic acid hydro-lyase (EC 4.2.1.1), encoded by mrm:A7982_13556 or hpyb:HPOKI102_00020 or hpyb:HPOKI102_06265.

molybdenum cofactor biosynthesis
- Molybdopterin + ATP <=> 5'-O-{[({[(5aR,8R,9aR)-2-amino-4-oxo-6-sulfanyl-7-sulfido-3,5,5a,8,9a,10-hexahydro-4H-pyrano[3,2-g]pteridin-8-yl]methoxy}phosphinato)oxy]phosphinato}adenosine + PPi in the cytosol. ATP:molybdopterin adenylyltransferase (EC 2.7.7.75), encoded by hhq:HPSH169_04100.
- Molybdate + H+ + 5'-O-{[({[(5aR,8R,9aR)-2-amino-4-oxo-6-sulfanyl-7-sulfido-3,5,5a,8,9a,10-hexahydro-4H-pyrano[3,2-g]pteridin-8-yl]methoxy}phosphinato)oxy]phosphinato}adenosine <=> Mo-molybdopterin + H2O + AMP in the cytosol. Adenylyl-Molybdopterin:Molybdate Molybdate Transferase (Amp-Forming) (EC 2.10.1.1), encoded by fpl:Ferp_1948 or hpyb:HPOKI102_01160 or aai:AARI_04680 or iva:Isova_2221.

superpathway of (Kdo)2-lipid A biosynthesis
- D-Ribulose5-phosphate <=> D-Arabinose5-phosphate in the cytosol. D-Arabinose-5-Phosphate Aldose-Ketose-Isomerase (EC 5.3.1.13), encoded by hpyc:HPOKI112_07210.

Limonene and pinene degradation
- Perillyl alcohol + NAD <=> Perillaldehyde + NADH + H+ in the cytosol. Perillyl-alcohol:NAD+ oxidoreductase (EC 1.1.1.144), encoded by ag:AAC25032.

Synthesis and degradation of ketone bodies
- Acetoacetate + Succinyl-CoA <=> Succinate + Acetoacetyl-CoA in the cytosol. Succinyl-Coa:Acetoacetate Coa-Transferase (EC 2.8.3.5), encoded by hen:HPSNT_03560 or bfv:C628_06315 or hpyc:HPOKI112_03580.

benzoyl-CoA degradation I (aerobic)
- Benzoyl-CoA + NADPH + O2 + H+ => 2,3-Dihydro-2,3-dihydroxybenzoyl-CoA + H2O + NADP in the cytosol. Benzoyl-Coa,Nadph:Oxygen Oxidoreductase (2,3-Hydroxylating) (EC 1.14.12.21, 1.14.13.208), encoded by ppk:U875_06790.

Biosynthesis of unsaturated fatty acids
- 3-Oxostearoyl-CoA + NADPH + H+ <=> 3-Hydroxystearoyl-CoA + NADP in the cytosol. rxn07573 (EC 1.1.1.-), encoded by hpyc:HPOKI112_04240 or pmx:PERMA_1399.

beta-Alanine metabolism
- L-Aspartate + H+ => beta-Alanine + CO2 in the cytosol. L-Aspartate 1-Carboxy-Lyase (Beta-Alanine-Forming) (EC 4.1.1.11, 4.1.1.15), encoded by hey:MWE_1561 or hpyc:HPOKI112_00200.
- Pantoate + ATP + beta-Alanine => PPi + AMP + 2 H+ + PAN in the cytosol. Pantoate:Beta-Alanine Ligase (Amp-Forming) (EC 6.3.2.1), encoded by hpyc:HPOKI112_00030.

Aminoacyl-tRNA biosynthesis
- L-Glutamine + Glu-tRNA(Gln) + H2O + ATP <=> Gln-tRNA(Gln) + ADP + Phosphate + L-Glutamate + H+ in the cytosol. Glu-Trna(Gln):L-Glutamine Amido-Ligase(Adp-Forming) (EC 6.3.5.7), encoded by hpyb:HPOKI102_02880 or hpyc:HPOKI112_03750 or hpyc:HPOKI112_05135.
- Asn-tRNA(Asn) + ADP + Phosphate + L-Glutamate + 2 H+ <=> Asp-tRNA(Asn) + H2O + ATP + L-Glutamine in the cytosol. Asp-tRNA(Asn):L-glutamine amido-ligase (ADP-forming) (EC 6.3.5.6), encoded by hpyb:HPOKI102_02880 or hpyc:HPOKI112_03750 or hpyc:HPOKI112_05135.

Styrene degradation
- Acrylamide + H2O => Acrylate + NH3 in the cytosol. Acrylamidase (EC 3.5.1.4), encoded by vei:Veis_0353 or lagg:B0E33_10030 or hpyc:HPOKI112_01760.

Tryptophan metabolism
- Indole-3-acetamide + H2O => Indoleacetate + NH3 in the cytosol. Indole Acetamide Hydrolase (EC 3.5.1.4), encoded by vei:Veis_0353 or lagg:B0E33_10030 or hpyc:HPOKI112_01760.
- 2 3-Hydroxyanthranilate + 4 O2 => 2 O2- + Cinnavalininate + 2 H2O2 + 2 H+ in the cytosol. Hydorogen-peroxide:hydrogen-peroxide oxidoreductase (EC 1.11.1.21, 1.11.1.6), encoded by hpyc:HPOKI112_02615 or hpyc:HPOKI112_02655.

Metabolism of xenobiotics by cytochrome P450
- Chloral hydrate + NADH + H+ <=> Trichloroethanol + H2O + NAD in the cytosol. Trichloroethanol:NAD+ oxidoreductase (EC 1.1.1.1), encoded by hya:HY04AAS1_1631 or nic:DSQ20_07550 or ams:AMIS_46280.

Chloroalkane and chloroalkene degradation
- cis-3-Chloro-2-propene-1-ol + NAD <=> cis-3-Chloroallyl aldehyde + NADH + H+ in the cytosol. cis-3-Chloro-2-propene-1-ol:NAD+ oxidoreductase (EC 1.1.1.1), encoded by hya:HY04AAS1_1631 or nic:DSQ20_07550 or ams:AMIS_46280.
- Ethyne + H2O + ATP + H+ + Reducedferredoxin <=> Ethylene + ADP + Phosphate + Oxidizedferredoxin in the cytosol. Reduced Ferredoxin:Acetylene Oxidoreductase (Atp-Hydrolysing) (EC 1.18.6.1), encoded by cfm:BJL90_12460.

Naphthalene degradation
- (2-Naphthyl)methanol + NAD <=> 2-Naphthaldehyde + NADH + H+ in the cytosol. Alcohol:Nad+ Oxidoreductase (EC 1.1.1.1), encoded by hya:HY04AAS1_1631 or nic:DSQ20_07550 or ams:AMIS_46280.
- 1-Naphthalenemethanol + NAD <=> 1-Naphthaldehyde + NADH + H+ in the cytosol. 1-Hydroxymethylnaphthalene:Nad+ Oxidoreductase (EC 1.1.1.1), encoded by hya:HY04AAS1_1631 or nic:DSQ20_07550 or ams:AMIS_46280.

Fatty Acid Degradation
- 1-Alcohol + NAD <=> RCHO + NADH + H+ in the cytosol. primary_alcohol:NAD+ oxidoreductase (EC 1.1.1.1, 1.1.1.71), encoded by hya:HY04AAS1_1631 or nic:DSQ20_07550 or ams:AMIS_46280.
- 2 Acetyl-CoA <=> CoA + Acetoacetyl-CoA in the cytosol. Acetyl-Coa C-Acyltransferase, Putative / 3-Ketoacyl-Coa Thiolase, Putative (EC 2.3.1.9), encoded by hpyc:HPOKI112_03590.

Tyrosine metabolism
- 3,4-Dihydroxymandelaldehyde + NADH + H+ <=> 3,4-Dihydroxyphenylethyleneglycol + NAD in the cytosol. 3,4-Dihydroxyphenylglycolaldehyde Reductase (EC 1.1.1.1), encoded by hya:HY04AAS1_1631 or nic:DSQ20_07550 or ams:AMIS_46280.

Retinol metabolism
- Retinol + NAD <=> Retinal + NADH + H+ in the cytosol. Retinol Dehydrogenase (EC 1.1.1.1, 1.1.1.105), encoded by hya:HY04AAS1_1631 or nic:DSQ20_07550 or ams:AMIS_46280.

Kdo transfer to lipid IVA III (Chlamydia)
- CMP-KDO + kdo2-lipid iva <=> Kdo3-lipid IVA + CMP + H+ in the cytosol. Cmp-3-Deoxy-D-Manno-Oct-2-Ulosonate:(Kdo)2-Lipid Iva 3-Deoxy-D-Manno-Oct-2-Ulosonate Transferase [(2->8) Glycosidic Bond-Forming] (EC 2.4.99.14), encoded by aace:A0U92_05830 or hor:Hore_18890 or hpyc:HPOKI112_05055.

Streptomycin biosynthesis
- D-Glucose + ATP <=> D-glucose-6-phosphate + ADP + H+ in the cytosol. Hexokinase (EC 2.7.1.1, 2.7.1.2), encoded by hps:HPSH_05665.
- L-Inositol + NAD <=> 2-Inosose + NADH + H+ in the cytosol. myo-Inositol:NAD+ 2-oxidoreductase (EC 1.1.1.18), encoded by bsau:DWV08_14330.

enterobacterial common antigen biosynthesis
- UDP-N-acetylglucosamine + Undecaprenylphosphate <=> Undecaprenyl diphospho N-acetyl-glucosamine + UMP in the cytosol. Udp-N-Acetyl-D-Glucosamine:Undecaprenyl-Phosphate N-Acetyl-D-Glucosamine Phosphotransferase (EC 2.7.8.33), encoded by hpya:HPAKL117_07770.

Carotenoid biosynthesis
- Lycopene => gamma-Carotene in the cytosol. Lycopene Beta-Cyclase (EC 5.5.1.19), encoded by ava:Ava_4521.

S-methyl-5'-thioadenosine degradation III
- 5-Methylthioadenosine + H2O + H+ <=> 5'-Deoxy-5'-methylthioinosine + NH3 in the cytosol. S-Methyl-5'-Thioadenosine Amidohydrolase (EC 3.5.4.31), encoded by mig:Metig_0166.

Galactose metabolism
- UDP-glucose <=> UDP-galactose in the cytosol. 4-epimerase (EC 5.1.3.2), encoded by hpyc:HPOKI112_05770.

Fatty acid elongation
- Butyryl-CoA + Acetyl-CoA <=> 3-Oxohexanoyl-CoA + CoA in the cytosol. Acetyl-Coa C-Acyltransferase, Putative / 3-Ketoacyl-Coa Thiolase, Putative (EC 2.3.1.16, 2.3.1.9), encoded by hpyc:HPOKI112_03590.

D-Alanine metabolism
- L-Alanine <=> D-Alanine in the cytosol. ALAR (EC 5.1.1.1), encoded by hpyc:HPOKI112_04945.
- ATP + 2 D-Alanine => ADP + Phosphate + H+ + Ala-Ala in the cytosol. ALAALAr (EC 6.3.2.4), encoded by hpyc:HPOKI112_03355.

Glycosphingolipid biosynthesis - ganglio series
- GM2 + H2O <=> N-Acetyl-beta-D-galactosamine + GM3 in the cytosol. N-Acetyl-D-galactosaminyl-(N-acetylneuraminyl)-D-galactosyl-D- glucosylceramide N-acetylhexosaminohydrolase (EC 3.2.1.52), encoded by gdj:Gdia_1396.

Inositol phosphate metabolism
- (+)-chiro-inositol + NAD <=> (2R,3R,4S,5S,6R)-2,3,4,5,6-pentahydroxycyclohexanone + NADH + H+ in the cytosol. D-Chiro-Inositol:Nad+ Oxidoreductase (EC 1.1.1.18, 1.1.1.369), encoded by bsau:DWV08_14330.

Sphingolipid metabolism
- Sulfatide + H2O <=> Cerebroside + Sulfate + H+ in the cytosol. Sulfatide sulfohydrolase (EC 3.1.6.1, 3.1.6.8), encoded by vir:X953_15095.

Steroid hormone biosynthesis
- Estrone 3-sulfate + H2O => Estrone + Sulfate + H+ in the cytosol. Estrone 3-sulfate sulfohydrolase (EC 3.1.6.1, 3.1.6.2), encoded by vir:X953_15095.

superpathway of seleno-compound metabolism
- O-Acetyl-L-serine + Selenide <=> Selenocysteine + Acetate in the cytosol. O3-Acetyl-L-serine acetate-lyase (adding hydrogen sulfide) (EC 2.5.1.47), encoded by hpyc:HPOKI112_00825.

Benzoate degradation
- 2-Hydroxymuconate <=> 4-Oxalocrotonate in the cytosol. 4-oxalocrotonate tautomerase (EC 5.3.2.-, 5.3.2.6), encoded by hhp:HPSH112_04800.

Xylene degradation
- 2-Hydroxy-5-methyl-cis,cis-muconate <=> 2-Oxo-5-methyl-cis-muconate in the cytosol. 2-Hydroxy-5-Methyl-Cis,Cis-Muconate 2-Oxo-5-Methyl-Cis-Muconate Isomerase (EC 5.3.2.-), encoded by hhp:HPSH112_04800.

base-degraded thiamine salvage
- NH3 + Toxopyrimidine => (4-amino-2-methylpyrimidin-5-yl)methanaminium + H2O + H+ in the cytosol. 4-amino-5-aminomethyl-2-methylpyrimidine aminohydrolase (EC 3.5.99.2), encoded by hpyb:HPOKI102_06815.

Phenylpropanoid biosynthesis
- 4-Coumarate + H+ => 4-Vinylphenol + CO2 in the cytosol. phenylacrylic acid decarboxylase (EC 4.1.1.-), encoded by hpyc:HPOKI112_07480.
- Caffeate + H+ => 3,4-Dihydroxystyrene + CO2 in the cytosol. rxn02415 (EC 4.1.1.-), encoded by hpyc:HPOKI112_07480.

Pentose and glucuronate interconversions
- UTP + Glucose-1-phosphate <=> PPi + UDP-glucose in the cytosol. GALU (EC 2.7.7.9), encoded by hpyb:HPOKI102_03780.

Cyanoamino acid metabolism
- Formamide + H2O => NH3 + Formate in the cytosol. Formamidase (EC 3.5.1.49), encoded by hpyb:HPOKI102_06565.
- L-3-Cyanoalanine + L-Glutamate <=> gamma-Glutamyl-beta-cyanoalanine + H2O in the cytosol. (5-Glutamyl)-peptide:amino-acid 5-glutamyltransferase (EC 2.3.2.2), encoded by hpyb:HPOKI102_05895.

Starch and sucrose metabolism
- beta-D-Glucose 1-phosphate <=> beta-D-Glucose 6-phosphate in the cytosol. beta-D-Glucose 1-phosphate 1,6-phosphomutase (EC 5.4.2.6), encoded by dds:Ddes_2045.
- UDPglucuronate <=> UDPgalacturonate in the cytosol. UDP glucuronic epimerase (EC 5.1.3.6), encoded by deo:CAY53_10930.

Biosynthesis of ansamycins
- Aminofructose 6-phosphate + ribose-5-phosphate <=> Iminoerythrose 4-phosphate + Sedoheptulose7-phosphate in the cytosol. 1-deoxy-1-imino-D-erythrose 4-phosphate synthase (EC 2.2.1.1), encoded by hpyb:HPOKI102_02095.

iron reduction and absorption
- 2 Fe2+ [extracellular] <=> 2 Fe2+ [cytosol]. RXN-9458.ce, no gene assigned.

nitrate reduction I (denitrification)
- Nitrite [extracellular] + Nitrate [extracellular] <=> Nitrate [cytosol] + Nitrite [cytosol]. Trans-Rxn0-239.Cp, no gene assigned.

nitrogen fixation II (flavodoxin)
- 6 Reduced-flavodoxins + H2O + ATP + 7 H+ + N2 <=> 6 Oxidized-flavodoxins + ADP + Phosphate + 2 NH3 in the cytosol. Reduced Flavodoxin:Dinitrogen Oxidoreductase (Atp-Hydrolysing) (EC 1.19.6.1), no gene assigned.

nitrite-dependent anaerobic methane oxidation
- 2 NO <=> O2 + N2 in the cytosol. R09996, no gene assigned.

L-lysine biosynthesis I
- Pyruvate + L-Aspartate4-semialdehyde => Dihydrodipicolinate + 2 H2O + H+ in the cytosol. L-Aspartate-4-Semialdehyde Hydro-Lyase (Adding Pyruvate And Cyclizing) (EC 4.2.1.52), no gene assigned.

archaetidylserine and archaetidylethanolamine biosynthesis
- 8 NAD(P)+ + (2S)-2,3-bis{[(3R,7R,11R)-3,7,11,15-tetramethylhexadecyl]oxy}propyl phosphate <=> 2,3-Bis-O-(geranylgeranyl)glycerol 1-phosphate + 8 NADH-P-OR-NOP + 8 H+ in the cytosol. rxn46348_c (EC 1.3.1.101), no gene assigned.
- 16 Oxidized-ferredoxins + (2S)-2,3-bis{[(3R,7R,11R)-3,7,11,15-tetramethylhexadecyl]oxy}propyl phosphate <=> 16 H+ + 2,3-Bis-O-(geranylgeranyl)glycerol 1-phosphate + 16 Reduced-ferredoxins in the cytosol. rxn45744_c, no gene assigned.

L-methionine biosynthesis IV (archaea)
- 2 Reduced-ferredoxins + 3 H+ + H2S + L-Aspartate4-semialdehyde <=> 2 Oxidized-ferredoxins + H2O + Homocysteine in the cytosol. rxn41427_c (EC 2.8.1.m), no gene assigned.

oxalate degradation I
- Oxalate + 2 Oxidized-ferredoxins <=> 2 CO2 + 2 Reduced-ferredoxins in the cytosol. rxn45616_c (EC 1.2.7.10), no gene assigned.

nitrogen fixation I (ferredoxin)
- 16 H2O + 16 ATP + N2 + 8 Reduced-ferredoxins <=> 16 ADP + 16 Phosphate + 2 NH3 + 6 H+ + H2 + 8 Oxidized-ferredoxins in the cytosol. NITROGENASE-RXN (EC 1.18.6.1), no gene assigned.